Path2Models BMID000000142329: One carbon pool by folate
Organism: Chlamydia trachomatis L2b/8200/07
21 reactions and 8 genes.
The model assigns no subsystems; reactions are grouped by the KEGG pathway of their KEGG reaction, so a group may be only a fragment of its pathway. Arrows are two-way because the pipeline did not curate directions.

reaction | equation | compartment | EC | gene rule | PMID
5,10-Methylenetetrahydrofolate:glycine hydroxymethyltransferase | (6R)-5,10-methylenetetrahydrofolate + H2O + glycine ⇌ L-serine + (6S)-5,6,7,8-tetrahydrofolate | intracellular | 2.1.2.1 | L2B8200_00450 or MetaCyc_GJU4_458_MONOMER | -
5,6,7,8-tetrahydrofolate:NAD+ oxidoreductase | H(+) + NADH(2-) + dihydrofolate(2-) ⇌ (6S)-5,6,7,8-tetrahydrofolate + NAD(+) | intracellular | 1.5.1.3 | L2B8200_00642 | -
dihydrofolate:NAD+ oxidoreductase | H(+) + NADH(2-) + folate ⇌ dihydrofolate(2-) + NAD(+) | intracellular | 1.5.1.3 | L2B8200_00642 | -
5,6,7,8-tetrahydrofolate:NADP+ oxidoreductase | H(+) + dihydrofolate(2-) + NADPH ⇌ NADP(+) + (6S)-5,6,7,8-tetrahydrofolate | intracellular | 1.5.1.3 | L2B8200_00642 or MetaCyc_GJU4_645_MONOMER | -
dihydrofolate:NADP+ oxidoreductase | H(+) + NADPH + folate ⇌ dihydrofolate(2-) + NADP(+) | intracellular | 1.5.1.3 | L2B8200_00642 | -
5,10-Methylenetetrahydrofolate:dUMP C-methyltransferase | (6R)-5,10-methylenetetrahydrofolate + dUMP ⇌ dTMP + dihydrofolate(2-) | intracellular | 2.1.1.45 | MetaCyc_GJU4_645_MONOMER | -
5,10-methylenetetrahydrofolate:NADP+ oxidoreductase | (6R)-5,10-methylenetetrahydrofolate + NADP(+) ⇌ (6R)-5,10-methenyltetrahydrofolate + NADPH | intracellular | 1.5.1.5 | L2B8200_00081 or MetaCyc_GJU4_82_MONOMER | -
5,10-Methenyltetrahydrofolate 5-hydrolase (decyclizing) | H2O + (6R)-5,10-methenyltetrahydrofolate ⇌ H(+) + 10-formyltetrahydrofolate(2-) | intracellular | 3.5.4.9, 6.3.4.3 | L2B8200_00081 or MetaCyc_GJU4_82_MONOMER | -
10-Formyltetrahydrofolate:L-methionyl-tRNA N-formyltransferase | (6S)-5,6,7,8-tetrahydrofolate + N-formylmethionyl-tRNA(fMet) ⇌ 10-formyltetrahydrofolate(2-) + Met-tRNA(Met) | intracellular | 2.1.2.9 | L2B8200_00556 | -
10-Formyltetrahydrofolate amidohydrolase | H2O + 10-formyltetrahydrofolate(2-) ⇌ H(+) + formate + (6S)-5,6,7,8-tetrahydrofolate | intracellular | 3.5.1.10 | - | -
Formate:tetrahydrofolate ligase (ADP-forming) | ATP + formate + (6S)-5,6,7,8-tetrahydrofolate ⇌ 10-formyltetrahydrofolate(2-) + ADP + phosphate | intracellular | 3.5.4.9, 6.3.4.3 | - | -
5,6,7,8-tetrahydrofolate:NAD+ oxidoreductase | 2 H(+) + 2 NADH(2-) + folate ⇌ (6S)-5,6,7,8-tetrahydrofolate + 2 NAD(+) | intracellular | 1.5.1.3 | L2B8200_00642 | -
5,10-methylenetetrahydrofolate:NAD+ oxidoreductase | (6R)-5,10-methylenetetrahydrofolate + NAD(+) ⇌ NADH(2-) + (6R)-5,10-methenyltetrahydrofolate | intracellular | 1.5.1.15, 1.5.1.5 | L2B8200_00081 or MetaCyc_GJU4_82_MONOMER | -
5-Formyltetrahydrofolate cyclo-ligase (ADP-forming) | H(+) + ATP + 5-Formyltetrahydrofolate ⇌ H(+) + (6R)-5,10-methenyltetrahydrofolate + ADP + phosphate | intracellular | 6.3.3.2 | L2B8200_00681 | -
5-methyltetrahydrofolate:NAD+ oxidoreductase | H(+) + NADH(2-) + (6R)-5,10-methylenetetrahydrofolate ⇌ 5-methyltetrahydrofolate(2-) + NAD(+) | intracellular | 1.5.1.20 | - | -
Trimethylsulfonium:tetrahydrofolate N-methyltransferase | H(+) + 5-methyltetrahydrofolate(2-) + dimethyl sulfide ⇌ trimethylsulfonium + (6S)-5,6,7,8-tetrahydrofolate | intracellular | 2.1.1.19 | - | -
5,6,7,8-tetrahydrofolate:NADP+ oxidoreductase | 2 H(+) + 2 NADPH + folate ⇌ 2 NADP(+) + (6S)-5,6,7,8-tetrahydrofolate | intracellular | 1.5.1.3 | L2B8200_00642 | -
5,10-Methylenetetrahydrofolate:D-alanine 2-hydroxymethyltransferase | D-alanine zwitterion + (6R)-5,10-methylenetetrahydrofolate + H2O ⇌ 2-methylserine zwitterion + (6S)-5,6,7,8-tetrahydrofolate | intracellular | 2.1.2.7 | L2B8200_00450 | -
S-aminomethyldihydrolipoylprotein:(6S)-tetrahydrofolate aminomethyltransferase (ammonia-forming) | NH4(+) + dihydrolipoylprotein + (6R)-5,10-methylenetetrahydrofolate ⇌ (6S)-5,6,7,8-tetrahydrofolate + S(8)-aminomethyldihydrolipoylprotein | intracellular | 2.1.2.10 | L2B8200_00450 | -
5-Methyltetrahydrofolate:L-homocysteine S-methyltransferase | L-methionine zwitterion + (6S)-5,6,7,8-tetrahydrofolate ⇌ homocysteine zwitterion + 5-methyltetrahydrofolate(2-) | intracellular | 2.1.1.13, 2.1.1.14 | - | -
5-methyltetrahydrofolate:ferredoxin oxidoreductase | 2 H(+) + 2 reduced ferredoxin + (6R)-5,10-methylenetetrahydrofolate ⇌ 2 oxidized ferredoxin + 5-methyltetrahydrofolate(2-) | intracellular | 1.5.7.1 | - | -